One subsystem of 1768.0 (lanl/friendlyNets), a genome-scale metabolic model of Mycobacterium kansasii: 6 reactions and 4 genes.
The model file names no subsystems; reactions are grouped by the subsystem or pathway that their identifiers have in BiGG, VMH, KEGG or MetaCyc, so a group may be only a fragment of its pathway.

- BIOT + ATP → PPi + Biotinyl-5-AMP in the cytosol. Biotin:CoA ligase (AMP-forming) (EC 6.2.1.11, 6.3.4.10, 6.3.4.11), encoded by WP_036444223.1.
- Biotinyl-5-AMP + Apo-[carboxylase] ⇌ AMP + H+ + Holo-[carboxylase] in the cytosol. Biotinyl-5'-AMP:apo-[carboxylase] ligase (AMP-forming) (EC 6.3.4.10, 6.3.4.11, 6.3.4.15), encoded by WP_036444223.1.
- Pimeloyl-CoA + L-Alanine + H+ → CoA + CO2 + 8-Amino-7-oxononanoate in the cytosol. 6-Carboxyhexanoyl-CoA:L-alanine C-carboxyhexanoyltransferase (decarboxylating) (EC 2.3.1.47), encoded by WP_023373587.1.
- 8-Amino-7-oxononanoate + S-Adenosyl-L-methionine ⇌ 7-8-Diaminononanoate + S-Adenosyl-4-methylthio-2-oxobutanoate in the cytosol. S-Adenosyl-L-methionine:8-amino-7-oxononanoate aminotransferase (EC 2.6.1.62), encoded by WP_036395409.1.
- ATP + CO2 + 7-8-Diaminononanoate → Dethiobiotin + ADP + Phosphate + 3 H+ in the cytosol. 7,8-Diaminononanoate:carbon-dioxide cyclo-ligase (EC 6.3.3.3), encoded by WP_036395354.1.
- 7-Hydroxy-7-oxoheptanoyl-[acyl-carrier protein] + L-Alanine + H+ → CO2 + 8-Amino-7-oxononanoate + ACP in the cytosol. RXN-11484 (EC 2.3.1.47), encoded by WP_023373587.1.

Subsystem: Biotin metabolism